Bacteroides_stercoris (ChildrenGutMicrobialGEMs): Riboflavin metabolism
Organism: Bacteroides stercoris
9 reactions.

reaction | equation | compartment | EC | gene rule | PMID
5-amino-6-(5-phosphoribitylamino)uracil:NADP+ 1'-oxidoreductase | NADP + 5-Amino-6--5-phosphoribitylaminouracil <=> H+ + NADPH + 5-Amino-6--5-phosphoribosylaminouracil | cyrosol | 1.1.1.193 | - | -
GTP 7,8-8,9-dihydrolase (pyrophosphate-forming) | 3 H2O + GTP => PPi + H+ + Formate + 2,5-Diamino-6-(5'-phosphoribosylamino)-4-pyrimidineone | cyrosol | 3.5.4.25 | - | -
2,5-Diamino-6-hydroxy-4-(5-phosphoribosylamino)-pyrimidine | H+ + H2O + 2,5-Diamino-6-(5'-phosphoribosylamino)-4-pyrimidineone => NH3 + 5-Amino-6--5-phosphoribosylaminouracil | cyrosol | 3.5.4.26 | - | -
3,4-Dihydroxy-2-butanone 4-phosphate synthase | D-Ribulose5-phosphate => H+ + Formate + 3-4-dihydroxy-2-butanone4-phosphate | cyrosol | 4.1.99.12 | - | -
6,7-Dimethyl-8-(1-D-ribityl)lumazine:6,7-dimethyl-8-(1-D-ribityl) | 4--1-D-Ribitylamino-5-aminouracil + 3-4-dihydroxy-2-butanone4-phosphate <=> H+ + 2 H2O + Phosphate + 6-7-Dimethyl-8--1-D-ribityllumazine | cyrosol | 2.5.1.78 | - | -
6,7-Dimethyl-8-(1-D-ribityl)lumazine:6,7-dimethyl-8-(1-D-ribityl) | 2 6-7-Dimethyl-8--1-D-ribityllumazine => 4--1-D-Ribitylamino-5-aminouracil + Riboflavin | cyrosol | 2.5.1.9 | - | -
ATP:riboflavin 5'-phosphotransferase | ATP + Riboflavin <=> ADP + FMN | cyrosol | 2.7.1.26 | - | -
ATP:FMN adenylyltransferase | ATP + FMN => PPi + FAD | cyrosol | 2.7.7.2 | - | -
pyrimidine phosphatase | H2O + 5-Amino-6--5-phosphoribitylaminouracil => H+ + Phosphate + 4--1-D-Ribitylamino-5-aminouracil | cyrosol | 3.1.3.- | unknown gene | -